One subsystem of EMBL GEMs Methylomonas koyamae JCM 16701, a genome-scale metabolic model of Methylomonas koyamae JCM 16701: 65 reactions and 40 genes.
The model file names no subsystems; reactions are grouped by the subsystem or pathway that their identifiers have in BiGG, VMH, KEGG or MetaCyc, so a group may be only a fragment of its pathway.

reaction | equation | compartment | EC | gene rule | PMID
Adenylate kinase | AMP + ATP <-> 2 ADP | cytosol | 2.7.4.3 | WP_054760233.1 | -
Adenylate cyclase | ATP -> CAMP + Diphosphate | cytosol | 4.6.1.1 | WP_054762045.1 or WP_054763051.1 | -
3',5'-cyclic-nucleotide phosphodiesterase | CAMP + H2O -> AMP + H+ | cytosol | 3.1.4.53 | WP_054758690.1 or WP_082409624.1 or WP_082409827.1 or WP_082409879.1 or WP_082409983.1 | -
Cytosine deaminase | Cytosine + H+ + H2O -> Ammonium + Uracil | cytosol | 3.5.4.1 | WP_054763333.1 | -
Uracil phosphoribosyltransferase | 5-Phospho-alpha-D-ribose 1-diphosphate + Uracil -> Diphosphate + UMP | cytosol | 2.4.2.9 | WP_054762375.1 | -
UMP kinase | ATP + UMP <-> ADP + UDP | cytosol | 2.7.4.4 | WP_054759022.1 or WP_054759668.1 | -
Cytidylate kinase (CMP) | ATP + CMP <-> ADP + CDP | cytosol | 2.7.4.25 | WP_054759668.1 | -
Pyruvate kinase(4) | CDP + H+ + Phosphoenolpyruvate -> CTP + Pyruvate | cytosol | 2.7.1.40 | - | -
Nucleoside triphosphate pyrophosphorylase (ctp) | CTP + H2O -> CMP + H+ + Diphosphate | cytosol | 3.6.1.8 | WP_082410029.1 | -
Ribonucleoside-diphosphate reductase (CDP) | CDP + Reduced thioredoxin -> DCDP + H2O + Oxidized thioredoxin | cytosol | 1.17.4.1 | WP_054762347.1 | -
Cytidylate kinase (dCMP) | ATP + DCMP <-> ADP + DCDP | cytosol | 2.7.4.25 | WP_054759668.1 | -
Nucleoside-diphosphate kinase (ATP:dCDP) | ATP + DCDP <-> ADP + DCTP | cytosol | 2.7.4.6 | - | -
DCTP deaminase | DCTP + H+ + H2O -> DUTP + Ammonium | cytosol | 3.5.4.13 | WP_054761080.1 | -
Nucleoside-diphosphate kinase (ATP:dUDP) | ATP + DUDP <-> ADP + DUTP | cytosol | 2.7.4.6 | - | -
Nucleoside triphosphate pyrophosphorylase (dctp) | DCTP + H2O -> DCMP + H+ + Diphosphate | cytosol | 3.6.1.65 | WP_082410029.1 | -
5'-nucleotidase (dCMP) | DCMP + H2O -> Deoxycytidine + Phosphate | cytosol | 3.1.3.89 | WP_054761758.1 | -
Diguanylate cyclase | 2 GTP -> 2 Diphosphate + Cyclic diguanosine monophosphate | cytosol | - | WP_054758512.1 or WP_054758860.1 or WP_054758955.1 or WP_054761561.1 or WP_054762848.1 or WP_054763181.1 or WP_054763231.1 or WP_054763735.1 or WP_082409610.1 or WP_082409614.1 or WP_082409657.1 or WP_082409706.1 or WP_082409814.1 or WP_082409876.1 or WP_082410046.1 | -
Guanylate cyclase | GTP -> 3',5'-Cyclic GMP + Diphosphate | cytosol | 4.6.1.2 | WP_054763051.1 | -
3',5'-cyclic-nucleotide phosphodiesterase | 3',5'-Cyclic GMP + H2O -> GMP + H+ | cytosol | 3.1.4.35 | WP_054758690.1 or WP_082409624.1 or WP_082409879.1 or WP_082409983.1 | -
Guanylate kinase (GMP:ATP) | ATP + GMP <-> ADP + GDP | cytosol | 2.7.4.8 | WP_054763485.1 | -
Linear diguanylate phosphodiesterase | H2O + 5-Phosphoguanylyl(3->5)guanosine -> 2 GMP + H+ | cytosol | - | - | -
Nicotinate-nucleotide adenylyltransferase | ATP + H+ + Nicotinate D-ribonucleotide <-> Deamino-NAD+ + Diphosphate | cytosol | 2.7.7.18 | - | -
5'-nucleotidase (XMP) | H2O + Xanthosine 5'-phosphate -> Phosphate + Xanthosine | periplasm | 3.1.3.5 | WP_054761802.1 | -
5'-nucleotidase (dIMP) | DIMP + H2O -> Deoxyinosine + Phosphate | cytosol | - | WP_054761758.1 | -
Purine-nucleoside phosphorylase (Deoxyinosine) | Deoxyinosine + Phosphate <-> 2-Deoxy-D-ribose 1-phosphate + Hypoxanthine | cytosol | 2.4.2.4 | - | -
Purine-nucleoside phosphorylase (Deoxyguanosine) | Deoxyguanosine + Phosphate <-> 2-Deoxy-D-ribose 1-phosphate + Guanine | cytosol | 2.4.2.4 | - | -
Thymidine phosphorylase | Phosphate + Thymidine <-> 2-Deoxy-D-ribose 1-phosphate + Thymine | cytosol | 2.4.2.4 | - | -
Guanine deaminase | Guanine + H+ + H2O -> Ammonium + Xanthine | cytosol | 3.5.4.3 | WP_082409744.1 | -
Purine-nucleoside phosphorylase (Xanthosine) | Phosphate + Xanthosine <-> Alpha-D-Ribose 1-phosphate + Xanthine | cytosol | 2.4.2.1 | - | -
Purine-nucleoside phosphorylase (Adenosine) | Adenosine + Phosphate <-> Adenine + Alpha-D-Ribose 1-phosphate | cytosol | 2.4.2.1 | WP_054763207.1 | -
Adenine phosphoribosyltransferase | Adenine + 5-Phospho-alpha-D-ribose 1-diphosphate -> AMP + Diphosphate | cytosol | 2.4.2.8 | WP_054763211.1 | -
Xanthine dehydrogenase | H2O + Nicotinamide adenine dinucleotide + Xanthine -> H+ + Nicotinamide adenine dinucleotide - reduced + Urate | cytosol | 1.17.1.4 | WP_054761917.1 | -
Guanine phosphoribosyltransferase | Guanine + 5-Phospho-alpha-D-ribose 1-diphosphate -> GMP + Diphosphate | cytosol | 2.4.2.8 | WP_054761671.1 or WP_054763211.1 | -
Hypoxanthine dehydrogenase | H2O + Hypoxanthine + Nicotinamide adenine dinucleotide -> H+ + Nicotinamide adenine dinucleotide - reduced + Xanthine | cytosol | 1.17.1.4 | WP_054761917.1 | -
Hypoxanthine phosphoribosyltransferase (Hypoxanthine) | Hypoxanthine + 5-Phospho-alpha-D-ribose 1-diphosphate -> IMP + Diphosphate | cytosol | 2.4.2.8 | WP_054761671.1 | -
5'-nucleotidase (UMP) | H2O + UMP -> Phosphate + Uridine | periplasm | 3.1.3.5 | WP_054761802.1 | -
5'-nucleotidase (dTMP) | DTMP + H2O -> Phosphate + Thymidine | periplasm | 3.1.3.89 | WP_054761802.1 | -
5'-nucleotidase (dAMP) | DAMP + H2O -> Deoxyadenosine + Phosphate | periplasm | 3.1.3.89 | WP_054761802.1 | -
5'-nucleotidase (AMP) | AMP + H2O -> Adenosine + Phosphate | periplasm | 3.1.3.5 | WP_054761802.1 | -
5'-nucleotidase (dGMP) | DGMP + H2O -> Deoxyguanosine + Phosphate | periplasm | 3.1.3.89 | WP_054761802.1 | -
5'-nucleotidase (GMP) | GMP + H2O -> Guanosine + Phosphate | periplasm | 3.1.3.5 | WP_054761802.1 | -
Nucleoside triphosphate pyrophosphorylase (gtp) | GTP + H2O -> GMP + H+ + Diphosphate | cytosol | 3.6.1.8 | WP_082410029.1 | -
Nucleoside triphosphate pyrophosphorylase (atp) | ATP + H2O -> AMP + H+ + Diphosphate | cytosol | 3.6.1.8 | WP_082410029.1 | -
Nucleoside triphosphate pyrophosphorylase (utp) | H2O + UTP -> H+ + Diphosphate + UMP | cytosol | 3.6.1.8 | WP_082410029.1 | -
Pyruvate kinase(3) | GDP + H+ + Phosphoenolpyruvate -> GTP + Pyruvate | cytosol | 2.7.1.40 | - | -
Ribonucleoside-diphosphate reductase (ADP) | ADP + Reduced thioredoxin -> DADP + H2O + Oxidized thioredoxin | cytosol | 1.17.4.1 | WP_054762347.1 | -
Deoxyadenylate kinase | ATP + DAMP <-> ADP + DADP | cytosol | 2.7.4.3 | WP_054760233.1 | -
Ribonucleoside-diphosphate reductase (GDP) | GDP + Reduced thioredoxin -> DGDP + H2O + Oxidized thioredoxin | cytosol | 1.17.4.1 | WP_054762347.1 | -
Deoxyguanylate kinase (dGMP:ATP) | ATP + DGMP <-> ADP + DGDP | cytosol | 2.7.4.8 | WP_054763485.1 | -
Nucleoside-diphosphate kinase (ATP:dGDP) | ATP + DGDP <-> ADP + DGTP | cytosol | 2.7.4.6 | - | -
Nucleoside triphosphate pyrophosphorylase (dgtp) | DGTP + H2O -> DGMP + H+ + Diphosphate | cytosol | 3.6.1.19 | WP_082410029.1 | -
5'-nucleotidase (dGMP) | DGMP + H2O -> Deoxyguanosine + Phosphate | cytosol | 3.1.3.89 | WP_054761758.1 | -
Ribonucleoside-diphosphate reductase (UDP) | Reduced thioredoxin + UDP -> DUDP + H2O + Oxidized thioredoxin | cytosol | 1.17.4.1 | WP_054762347.1 | -
Uridylate kinase (dUMP) | ATP + DUMP <-> ADP + DUDP | cytosol | 2.7.4.9 | WP_054759022.1 | -
Ribonucleoside-triphosphate reductase (ATP) (flavodoxin) | ATP + Flavodoxin (reduced) - obsolete -> DATP + H2O + Flavodoxin (oxidized) - obsolete | cytosol | - | - | -
Nucleoside triphosphate pyrophosphorylase (datp) | DATP + H2O -> DAMP + H+ + Diphosphate | cytosol | 3.6.1.19 | WP_082410029.1 | -
5'-nucleotidase (dAMP) | DAMP + H2O -> Deoxyadenosine + Phosphate | cytosol | 3.1.3.89 | WP_054761758.1 | -
Deoxyadenosine deaminase | Deoxyadenosine + H+ + H2O -> Deoxyinosine + Ammonium | cytosol | 3.5.4.4 | - | -
DTMP kinase | ATP + DTMP <-> ADP + DTDP | cytosol | 2.7.4.9 | WP_054763057.1 | -
Nucleoside-diphosphate kinase (ATP:dTDP) | ATP + DTDP <-> ADP + DTTP | cytosol | 2.7.4.6 | - | -
Nucleoside triphosphate pyrophosphorylase (dttp) | DTTP + H2O -> DTMP + H+ + Diphosphate | cytosol | 3.6.1.19 | WP_082410029.1 | -
5'-nucleotidase (dTMP) | DTMP + H2O -> Phosphate + Thymidine | cytosol | 3.1.3.89 | WP_054761758.1 | -
Deoxyuridine kinase (ATP:Deoxyuridine) | ATP + Deoxyuridine -> ADP + DUMP + H+ | cytosol | 2.7.1.21 | - | -
5'-nucleotidase (dUMP) | DUMP + H2O -> Deoxyuridine + Phosphate | cytosol | 3.1.3.89 | WP_054761758.1 | -
Thymidylate synthase | DUMP + 5,10-Methylenetetrahydrofolate -> 7,8-Dihydrofolate + DTMP | cytosol | 2.1.1.45 | WP_054762815.1 | -

Subsystem: Nucleotide Salvage Pathway